One subsystem of Lactobacillus plantarum strain Lp998 (Tjmoutinho/Lactobacillus), a genome-scale metabolic model of Lactiplantibacillus plantarum: 8 reactions and 13 genes.
The model file names no subsystems; reactions are grouped by the subsystem or pathway that their identifiers have in BiGG, VMH, KEGG or MetaCyc, so a group may be only a fragment of its pathway.

1. ATP:alpha-D-glucose-1-phosphate adenylyltransferase, EC 2.7.7.27
   ATP + Glucose-1-phosphate ⇌ PPi + ADPglucose  (cytosol)
   Genes: 1590_._484_._peg_._926 and 1590_._484_._peg_._927

2. alpha,alpha-Trehalose:orthophosphate beta-D-glucosyltransferase, EC 2.4.1.64
   Phosphate + TRHL ⇌ D-Glucose + beta-D-Glucose 1-phosphate  (cytosol)
   Genes: 1590_._484_._peg_._1763 or 1590_._484_._peg_._90

3. Maltose:phosphate 1-beta-D-glucosyltransferase, EC 2.4.1.8
   Phosphate + Maltose ⇌ D-Glucose + beta-D-Glucose 1-phosphate  (cytosol)
   Genes: 1590_._484_._peg_._1763 or 1590_._484_._peg_._90

4. alpha,alpha-Trehalose-6-phosphate phosphoglucohydrolase, EC 3.2.1.122, 3.2.1.93
   H2O + Trehalose 6-phosphate ⇌ D-Glucose + D-glucose-6-phosphate  (cytosol)
   Genes: 1590_._484_._peg_._1447 or 1590_._484_._peg_._2339

5. Maltodextrin glucosidase (maltotriose), EC 2.4.1.8, 3.2.1.20
   H2O + Amylotriose ⇌ D-Glucose + Maltose  (cytosol)
   Genes: 1590_._484_._peg_._10 or 1590_._484_._peg_._1473 or 1590_._484_._peg_._83

6. maltose glucohydrolase, EC 3.2.1.20
   H2O + Maltose → 2 D-Glucose  (cytosol)
   Genes: (1590_._484_._peg_._10 or 1590_._484_._peg_._1473 or 1590_._484_._peg_._83) or 1590_._484_._peg_._1566

7. beta-D-Glucose 1-phosphate 1,6-phosphomutase, EC 5.4.2.6
   beta-D-Glucose 1-phosphate ⇌ beta-D-Glucose 6-phosphate  (cytosol)
   Genes: (1590_._484_._peg_._934 or 1590_._484_._peg_._961) or (1590_._484_._peg_._934 or 1590_._484_._peg_._961)

8. 3-phospho-D-glyceroyl-phosphate:alpha-D-glucose-1-phosphate 6-phosphotransferase, EC 2.7.1.106
   H+ + Glucose-1-phosphate + 1,3-Bisphospho-D-glycerate ⇌ 3-Phosphoglycerate + alpha-D-glucose-1,6-biphosphate  (cytosol)
   Genes: 1590_._484_._peg_._531

Subsystem: Starch and sucrose metabolism